AGORA2 Staphylococcus aureus M0494: Naphthalene degradation
Organism: Staphylococcus aureus M0494
3 reactions and 1 gene.

- 4-Hydroxymethylsalicylate + 2 H+ + NADH + O2 => 4-Hydroxymethylcatechol + CO2 + H2O + NAD+ in the cytosol. salicylate,NADH:oxygen oxidoreductase (EC 1.14.13.1), encoded by U1C_RS12645.
- 2 H+ + m-Cresotic acid + NADH + O2 => 4-Methylcatechol + CO2 + H2O + NAD+ in the cytosol. salicylate,NADH:oxygen oxidoreductase (EC 1.14.13.1), encoded by U1C_RS12645.
- 3-Methylsalicylate + 2 H+ + NADH + O2 => 3-Methylcatechol + CO2 + H2O + NAD+ in the cytosol. salicylate,NADH:oxygen oxidoreductase (EC 1.14.13.1), encoded by U1C_RS12645.